bin_207 (David-Lee86/min-com-choc): UDP-N-acetylmuramoyl-pentapeptide biosynthesis I (meso-diaminopimelate containing)
Organism: an organism or community that the file does not name
8 reactions and 9 genes.

- L-glutamate => D-glutamate in the cytosol. L-Glutamate racemase, encoded by bin_207_contig6_464402_465247_-.
- UDP-N-acetyl-α-D-muramoyl-L-alanine + D-glutamate + ATP => UDP-N-acetyl-α-D-muramoyl-L-alanyl-D-glutamate + phosphate + ADP + H+ in the cytosol. UDP-N-acetylmuramoyl-L-alanine:D-glutamate ligase(ADP-forming), encoded by bin_207_contig10_52001_53158_-.
- UDP-N-acetyl-α-D-muramoyl-L-alanyl-D-glutamate + meso-diaminopimelate + ATP => H+ + UDP-N-acetyl-α-D-muramoyl-L-alanyl-γ-D-glutamyl-meso-2,6-diaminopimelate + phosphate + ADP in the cytosol. UDP-N-acetylmuramoyl-L-alanyl-D-glutamate:meso-2,6-, encoded by bin_207_contig10_55806_57266_-.
- UDP-N-acetyl-α-D-muramoyl-L-alanyl-γ-D-glutamyl-meso-2,6-diaminopimelate + D-alanyl-D-alanine + ATP => H+ + UDP-N-acetyl-α-D-muramoyl-L-alanyl-γ-D-glutamyl-meso-2,6-diaminopimeloyl-D-alanyl-D-alanine + phosphate + ADP in the cytosol. UDP-N-acetylmuramoyl-L-alanyl-D-glutamyl-meso-2,6-diaminopimelate ligase, encoded by bin_207_contig10_54522_54953_-.
- UDP-N-acetyl-α-D-glucosamine + phosphoenolpyruvate => UDP-N-acetyl-α-D-glucosamine-enolpyruvate + phosphate in the cytosol. Phosphoenolpyruvate:UDP-N-acetyl-D-glucosamine, encoded by (bin_207_contig5_131435_131671_-) or (bin_207_contig5_130498_131421_-).
- H+ + NADPH + UDP-N-acetyl-α-D-glucosamine-enolpyruvate => NADP+ + UDP-N-acetyl-α-D-muramate in the cytosol. UDP-N-acetylmuramate:NADP+ oxidoreductase, encoded by bin_207_contig10_47319_48239_-.
- L-alanine + UDP-N-acetyl-α-D-muramate + ATP => H+ + UDP-N-acetyl-α-D-muramoyl-L-alanine + phosphate + ADP in the cytosol. UDP-N-acetylmuramate:L-alanine ligase (ADP-forming), encoded by bin_207_contig10_48236_49669_-.
- 2 D-alanine + ATP => H+ + D-alanyl-D-alanine + phosphate + ADP in the cytosol. D-AlanineD-Alanine ligase (ADP-forming), encoded by bin_207_contig10_46411_47322_-.

Genes: bin_207_contig6_464402_465247_-, bin_207_contig5_131435_131671_-, bin_207_contig5_130498_131421_-, bin_207_contig10_55806_57266_-, bin_207_contig10_54522_54953_-, bin_207_contig10_52001_53158_-, bin_207_contig10_48236_49669_-, bin_207_contig10_47319_48239_-, bin_207_contig10_46411_47322_-